azospira_genomic (mishakula-group/community_sampling): arsenic detoxification (mammals)
Organism: an organism or community that the file does not name
12 reactions and 2 genes.
The model file names no subsystems; reactions are grouped by the subsystem or pathway that their identifiers have in BiGG, VMH, KEGG or MetaCyc, so a group may be only a fragment of its pathway.

1. Adenosine:phosphate alpha-D-ribosyltransferase, EC 2.4.2.1
   Phosphate0 [oryzae_c] + Adenosine0 [oryzae_c] + 0.01 oryzae_PUNP1_oryzae_c upper bound [fraction_reaction] <=> Adenine0 [oryzae_c] + Ribose 1-phosphate0 [oryzae_c] + 0.01 oryzae_PUNP1_oryzae_c lower bound [fraction_reaction]
   Genes: oryzae_NC_016616_1_2683245_2683955

2. Deoxyadenosine:orthophosphate ribosyltransferase, EC 2.4.2.1
   Phosphate0 [oryzae_c] + Deoxyadenosine0 [oryzae_c] + 0.01 oryzae_PUNP2_oryzae_c upper bound [fraction_reaction] <=> Adenine0 [oryzae_c] + deoxyribose-1-phosphate0 [oryzae_c] + 0.01 oryzae_PUNP2_oryzae_c lower bound [fraction_reaction]
   Genes: oryzae_NC_016616_1_2683245_2683955

3. Deoxyguanosine:orthophosphate ribosyltransferase, EC 2.4.2.1
   Phosphate0 [oryzae_c] + Deoxyguanosine0 [oryzae_c] + 0.01 oryzae_PUNP4_oryzae_c upper bound [fraction_reaction] <=> Guanine0 [oryzae_c] + deoxyribose-1-phosphate0 [oryzae_c] + 0.01 oryzae_PUNP4_oryzae_c lower bound [fraction_reaction]
   Genes: oryzae_NC_016616_1_2683245_2683955

4. deoxyuridine:orthophosphate 2-deoxy-D-ribosyltransferase, EC 2.4.2.1
   Phosphate0 [oryzae_c] + Deoxyuridine0 [oryzae_c] + 0.01 oryzae_DURIPP_oryzae_c upper bound [fraction_reaction] <=> Uracil0 [oryzae_c] + deoxyribose-1-phosphate0 [oryzae_c] + 0.01 oryzae_DURIPP_oryzae_c lower bound [fraction_reaction]
   Genes: oryzae_NC_016616_1_2683245_2683955

5. Deoxyinosine:orthophosphate ribosyltransferase, EC 2.4.2.1
   Phosphate0 [oryzae_c] + Deoxyinosine0 [oryzae_c] + 0.01 oryzae_PUNP6_oryzae_c upper bound [fraction_reaction] <=> HYXN0 [oryzae_c] + deoxyribose-1-phosphate0 [oryzae_c] + 0.01 oryzae_PUNP6_oryzae_c lower bound [fraction_reaction]
   Genes: oryzae_NC_016616_1_2683245_2683955

6. inosine:phosphate alpha-D-ribosyltransferase, EC 2.4.2.1
   Phosphate0 [oryzae_c] + Inosine0 [oryzae_c] + 0.01 oryzae_PUNP5_oryzae_c upper bound [fraction_reaction] <=> Ribose 1-phosphate0 [oryzae_c] + HYXN0 [oryzae_c] + 0.01 oryzae_PUNP5_oryzae_c lower bound [fraction_reaction]
   Genes: oryzae_NC_016616_1_2683245_2683955

7. guanosine:phosphate alpha-D-ribosyltransferase, EC 2.4.2.1
   Phosphate0 [oryzae_c] + Guanosine0 [oryzae_c] + 0.01 oryzae_PUNP3_oryzae_c upper bound [fraction_reaction] <=> Ribose 1-phosphate0 [oryzae_c] + Guanine0 [oryzae_c] + 0.01 oryzae_PUNP3_oryzae_c lower bound [fraction_reaction]
   Genes: oryzae_NC_016616_1_2683245_2683955

8. purine-nucleoside:phosphate ribosyltransferase, EC 2.4.2.1
   Phosphate0 [oryzae_c] + Nebularine0 [oryzae_c] + 0.01 oryzae_PUNP8_oryzae_c upper bound [fraction_reaction] <=> Ribose 1-phosphate0 [oryzae_c] + Purine0 [oryzae_c] + 0.01 oryzae_PUNP8_oryzae_c lower bound [fraction_reaction]
   Genes: oryzae_NC_016616_1_2683245_2683955

9. N-Ribosylnicotinamide:orthophosphate ribosyltransferase, EC 2.4.2.1
   Phosphate0 [oryzae_c] + N-Ribosylnicotinamide0 [oryzae_c] + 0.01 oryzae_PNP_oryzae_c upper bound [fraction_reaction] => H+0 [oryzae_c] + Ribose 1-phosphate0 [oryzae_c] + Nicotinamide0 [oryzae_c]
   Genes: oryzae_NC_016616_1_2683245_2683955

10. gluthathione:methylarsonate oxidoreductase, EC 1.20.4.2, 1.97.1.7
   H+0 [oryzae_c] + 2 GSH0 [oryzae_c] + Methylarsonate0 [oryzae_c] + 0.01 oryzae_rxn04005_oryzae_c0_oryzae_c upper bound [fraction_reaction] <=> H2O0 [oryzae_c] + Oxidized glutathione0 [oryzae_c] + Methylarsonite0 [oryzae_c] + 0.01 oryzae_rxn04005_oryzae_c0_oryzae_c lower bound [fraction_reaction]
   Genes: oryzae_NC_016616_1_1912428_1912955

11. Nicotinate D-ribonucleoside:orthophosphate ribosyltransferase, EC 2.4.2.1
   Phosphate0 [oryzae_c] + Nicotinate D-ribonucleoside0 [oryzae_c] + 0.01 oryzae_NP1_oryzae_c upper bound [fraction_reaction] => H+0 [oryzae_c] + Ribose 1-phosphate0 [oryzae_c] + Niacin0 [oryzae_c]
   Genes: oryzae_NC_016616_1_2683245_2683955

12. Xanthosine:orthophosphate ribosyltransferase, EC 2.4.2.1
   Phosphate0 [oryzae_c] + Xanthosine0 [oryzae_c] + 0.01 oryzae_PUNP7_oryzae_c upper bound [fraction_reaction] => Ribose 1-phosphate0 [oryzae_c] + XAN0 [oryzae_c]
   Genes: oryzae_NC_016616_1_2683245_2683955